lane821s003036_shovill (franciscozorrilla/soil_auxo): ATP-driven transport
Organism: an organism or community that the file does not name
5 reactions and 6 genes.
The model file names no subsystems; reactions are grouped by the subsystem or pathway that their identifiers have in BiGG, VMH, KEGG or MetaCyc, so a group may be only a fragment of its pathway.

- L-Arginine [extracellular space] + ATP [cytosol] + H2O [cytosol] -> ADP [cytosol] + L-Arginine [cytosol] + H+ [cytosol] + Phosphate [cytosol]. L-arginine transport via ABC system (EC 3.6.3.21), encoded by contig00001_20.
- ATP [cytosol] + H2O [cytosol] + L-Lysine [extracellular space] -> ADP [cytosol] + H+ [cytosol] + L-Lysine [cytosol] + Phosphate [cytosol]. L-lysine transport via ABC system (EC 3.6.3.21), no gene assigned.
- ATP [cytosol] + H2O [cytosol] + Raffinose [extracellular space] -> ADP [cytosol] + H+ [cytosol] + Phosphate [cytosol] + Raffinose [cytosol]. Raffinose transport via ABC system (import), encoded by contig00004_122 and contig00004_123.
- ATP [cytosol] + H2O [cytosol] + L-Threonine [extracellular space] -> ADP [cytosol] + H+ [cytosol] + Phosphate [cytosol] + L-Threonine [cytosol]. L-threonine transport via ABC system, encoded by contig00002_735 and contig00002_736 and contig00003_695.
- ATP [cytosol] + H2O [cytosol] + L-Tryptophan [extracellular space] -> ADP [cytosol] + H+ [cytosol] + Phosphate [cytosol] + L-Tryptophan [cytosol]. TRPabc, no gene assigned.

Genes: contig00001_20, contig00004_122, contig00004_123, contig00002_735, contig00002_736, contig00003_695